AGORA2 Streptococcus mitis 13 39, a genome-scale metabolic model of Streptococcus mitis 13 39: subsystems with one or two reactions

1. 4-oxalocrotonate tautomerase, EC 5.3.2.6
   2-Hydroxymuconate <-> 4-Oxalocrotonate  (cytosol)
   Genes: D065_RS19885
2. 4-carboxymuconolactone decarboxylase, EC 4.1.1.44
   2-Carboxy-2,5-dihydro-5-oxofuran-2-acetate + H+ -> 5-Oxo-4,5-dihydrofuran-2-acetate + CO2  (cytosol)
   Genes: WP_004262212.1
Subsystem: Benzoate degradation

1. 3-Hydroxypropionyl-CoA hydro-lyase
   3-hydroxypropanoyl-CoA(4-) <-> H2O + acryloyl-CoA(4-)  (cytosol)
   Genes: WP_004262908.1
Subsystem: Carbon fixation pathways in prokaryotes

1. 4-Nitrophenyl phosphate phosphohydrolase, EC 3.1.3.1, 3.1.3.2, 3.1.3.41
   4-nitrophenyl phosphate(2-) + H2O -> H+ + phosphate + 4-Hydroxynitrobenzene, p-Nitrophenol  (cytosol)
   Genes: WP_029690172.1
Subsystem: Aminobenzoate degradation

1. Acetyl-CoA:cortisol O-acetyltransferase
   Acetyl-CoA + cortisol <-> CoA + Hydrocortisone acetate  (cytosol)
   Genes: WP_004263392.1
Subsystem: Steroid metabolism

1. acetolactate decarboxylase, EC 4.1.1.5
   (S)-2-Acetolactate + H+ -> (R)-Acetoin + CO2  (cytosol)
   Genes: D065_RS13640 or WP_004259844.1
2. acetoin dehydrogenase complex, EC 2.3.1.190
   (R)-Acetoin + CoA + NAD+ <-> Acetaldehyde + Acetyl-CoA + H+ + NADH  (cytosol)
   Genes: D065_RS14395 and D065_RS14390 and D065_RS14400 and unknown gene
Subsystem: Butanoate metabolism

1. Acetyl Coenzyme A Acp Transacylase, EC 2.3.1.38
   acyl carrier protein + Acetyl-CoA <-> Acetyl-ACP + CoA  (cytosol)
   Genes: D065_RS20875 and D065_RS20850
Subsystem: Fatty acid oxidation

1. biotin-carboxyl-carrier-protein:carbon-dioxide ligase (ADP-forming)
   Holocarboxylase (biotin covalent bound to Lys residue of apoC) + ATP + Bicarbonate -> ADP + Carboxybiotin-carboxyl-carrier protein + H+ + phosphate  (cytosol)
   Genes: (unknown gene and D065_RS20845 and D065_RS20835 and D065_RS18785) or WP_004262539.1
Subsystem: Biotin metabolism

1. biuret amidohydrolase
   Biuret + H2O <-> Allophanate + Ammonium  (cytosol)
   Genes: def [WP_004260025.1] or D065_RS13895
2. Biuret amidohydrolase
   Biuret + H2O + H+ <-> CO2 + Ammonium + Urea  (cytosol)
   Genes: D065_RS13895 or def [WP_004260025.1]
Subsystem: Atrazine degradation

1. (3S)-citryl-CoA oxaloacetate-lyase (acetyl-CoA-forming)
   (3S)-Citryl-CoA <-> Acetyl-CoA + H+ + Oxaloacetate  (cytosol)
   Genes: D065_RS17770
2. methyloxaloacetate carboxy-lyase (2-oxobutanoate-forming)
   2-Oxobutanoate + CO2 <-> H+ + Methyloxaloacetate  (cytosol)
   Genes: D065_RS21395 or WP_004263237.1
Subsystem: C5-branched dibasic acid metabolism

1. 4-Carboxymethyl-4-methylbut-2-en-1,4-olide methylmutase
   4-Methylmuconolactone <-> 3-Methylmuconolactone  (cytosol)
   Genes: WP_004262541.1
Subsystem: Toluene degradation

1. 7alpha,12alpha-dihydroxy-3-oxochol-4-enoate hydro-lyase
   7alpha,12alpha-Dihydroxy-3-oxochol-4-enoate <-> H2O + 12alpha-Hydroxy-3-oxochola-4,6-dienoate  (cytosol)
   Genes: WP_000022821.1
Subsystem: Bile acid metabolism

1. Dimethylallyltranstransferase, EC 2.5.1.1
   Dimethylallyl diphosphate + Isopentenyl diphosphate -> Geranyl diphosphate + Diphosphate  (cytosol)
   Genes: unknown genes and D065_RS15030 and unknown gene
2. Geranyltranstransferase, EC 2.5.1.10
   Geranyl diphosphate + Isopentenyl diphosphate -> Farnesyl diphosphate + Diphosphate  (cytosol)
   Genes: (unknown gene and D065_RS15030 and unknown genes or D065_RS15030
Subsystem: Cholesterol metabolism

1. Ferrochelatase, Cytosol
   Fe2+ + Protoporphyrin -> 2 H+ + Protoheme  (cytosol)
   Genes: D065_RS19925
Subsystem: Heme synthesis

1. L-Glutamate 5-Semialdehyde Dehydratase (Spontaneous)
   L-Glutamate 5-semialdehyde -> 1-Pyrroline-5-carboxylate + H2O + H+  (cytosol)
2. Ornithine Decarboxylase, EC 4.1.1.17
   H+ + Ornithine -> CO2 + Putrescine  (cytosol)
   Genes: D065_RS14725 or WP_004260513.1
Subsystem: Urea cycle

1. Glutamyl-tRNA synthetase, EC 6.1.1.17
   ATP + L-glutamate + tRNA (Glu) -> AMP + L-Glutamyl-tRNA(Glu) + Diphosphate  (cytosol)
   Genes: D065_RS21200
Subsystem: tRNA Charging

1. Histidine Decarboxylase, EC 4.1.1.22, 4.1.1.28
   H+ + L-histidine -> CO2 + Histamine  (cytosol)
   Genes: WP_004259572.1 or D065_RS12950
2. N-Formyl-L-aspartate amidohydrolase
   H2O + N-Formyl-L-aspartate <-> L-aspartate + Formate  (cytosol)
   Genes: D065_RS19100
Subsystem: Histidine metabolism

1. 3-hydroxy-3-(4-methylpent-3-en-1-yl)glutaryl-CoA acetate-lyase
   3-Hydroxy-3-(4-methylpent-3-en-1-yl)glutaryl-CoA <-> 7-Methyl-3-oxo-6-octenoyl-CoA + Acetate  (cytosol)
   Genes: D065_RS17675 or WP_004261830.1
Subsystem: Geraniol degradation

1. Beta-Galactosidase, EC 3.2.1.23
   gibberellin A1(1-) + H2O -> GA2 + D-Galactose  (cytosol)
   Genes: D065_RS22980 or WP_004262529.1 or D065_RS22985 or D065_RS22990 or WP_004262032.1 or D065_RS20315 or WP_004262029.1 or D065_RS22975
Subsystem: Glycosphingolipid metabolism

1. Glutathione Peroxidase, EC 1.11.1.9
   5(S)-HPETE(1-) + 2 Reduced glutathione -> 5(S)-HETE + Oxidized glutathione + H2O  (cytosol)
   Genes: WP_004269897.1
Subsystem: Arachidonic acid metabolism

1. isochorismatase, EC 3.3.2.1
   H2O + Isochorismate -> 2,3-Dihydro-2,3-dihydroxybenzoate + Pyruvate  (cytosol)
   Genes: WP_004269841.1
Subsystem: Biosynthesis of siderophore group nonribosomal peptides

1. 3-deoxy-manno-octulosonate cytidylyltransferase, EC 2.7.7.38
   CTP + 3-Deoxy-D-manno-2-octulosonate -> CMP-3-deoxy-D-manno-octulosonate + Diphosphate  (cytosol)
   Genes: WP_004269763.1 or D065_RS16005
Subsystem: Lipopolysaccharide biosynthesis

1. 3-Sulfoalanine Carboxy-Lyase, EC 4.1.1.15, 4.1.1.29
   L-cysteate(1-) + H+ -> CO2 + Taurine  (cytosol)
   Genes: D065_RS16555
Subsystem: Taurine and hypotaurine metabolism

1. L-Gulono-1,4-lactone lactonohydrolase
   L-gulono-1,4-lactone + H2O <-> L-gulonate + H+  (cytosol)
   Genes: WP_004255263.1
Subsystem: Ascorbate and aldarate metabolism

1. ITP oxaloacetate carboxy lyase adding ITP phosphoenolpyruvate forming, irreversible
   ITP(3-) + Oxaloacetate -> CO2 + IDP(3-) + Phosphoenolpyruvate  (cytosol)
   Genes: D065_RS14170 or WP_004260158.1
Subsystem: Citric acid cycle

1. Oxaloacetate Decarboxylase, EC 1.1.1.38, 1.1.1.40, 4.1.1.-, 4.1.1.3
   H+ + Oxaloacetate -> CO2 + Pyruvate  (cytosol)
   Genes: WP_004263237.1 or D065_RS21395
2. ATP:(R)-Glycerate 3-Phosphotransferase Ec:2.7.1.31
   ATP + D-glycerate -> 3-Phospho-D-glycerate + ADP + H+  (cytosol)
   Genes: D065_RS18080 or D065_RS16295 or D065_RS15380 or WP_004260272.1 or D065_RS14335
Subsystem: Unassigned

1. (Z)-phenylacetaldehyde-oxime hydro-lyase
   (Z)-Phenylacetaldehyde oxime <-> Benzyl cyanide + H2O  (cytosol)
   Genes: D065_RS17625 or WP_004261798.1
Subsystem: Cyanoamino acid metabolism

1. ATP:protein-L-histidine N(pi)-phosphotransferase
   ATP + Protein histidine -> ADP + H+ + Protein N-pros-phosphohistidine  (cytosol)
   Genes: D065_RS20085
Subsystem: Histone phosphorylation

1. Inorganic Diphosphatase, EC 3.6.1.1
   H2O + Diphosphate -> H+ + 2 phosphate  (cytosol)
   Genes: WP_004269785.1 or D065_RS17930
Subsystem: Oxidative phosphorylation

1. ADP:D-ribose-5-phosphate adenylyltransferase
   ADP + H+ + alpha-D-Ribose 5-phosphate <-> ADPribose + phosphate  (cytosol)
   Genes: D065_RS16460 or WP_004261225.1
2. ATP:D-ribose-5-phosphate 1-phosphotransferase
   ATP + alpha-D-Ribose 5-phosphate <-> ADP + H+ + D-Ribose 1,5-bisphosphate  (cytosol)
   Genes: WP_004262427.1 or D065_RS19880
Subsystem: Nucleotide sugar metabolism

1. Retinol Dehydrogenase (All-Trans), EC 1.1.1.1, 1.1.1.105
   NAD+ + All-trans-Retinol <-> H+ + NADH + All-trans-Retinal  (cytosol)
   Genes: D065_RS14580 or D065_RS20040 or WP_004262493.1
2. Retinol Isomerase (11-Cis), EC 5.2.1.7
   All-trans-Retinol <-> 11-cis-retinol  (cytosol)
   Genes: WP_004269852.1
Subsystem: Vitamin A metabolism

1. RE1944, EC 2.3.1.65
   ATP + Lipoate <-> lipoyl-AMP(1-) + Diphosphate  (cytosol)
   Genes: D065_RS14410
Subsystem: Lipoate metabolism

1. Se-Adenosylselenohomocysteine Hydrolase, EC 3.3.1.1
   H2O + Se-Adenosylselenohomocysteine -> Adenosine + Selenohomocysteine  (cytosol)
   Genes: WP_004269841.1
2. Selenate Adenylyltransferase, EC 2.7.7.4
   ATP + H+ + selenate -> Adenylylselenate + Diphosphate  (cytosol)
   Genes: WP_004262776.1
Subsystem: Selenoamino acid metabolism

1. Superoxide Dismutase, EC 1.15.1.1
   2 H+ + 2 superoxide -> Hydrogen peroxide + O2  (cytosol)
   Genes: D065_RS13375
2. hydrogen peroxide reductase (thioredoxin), EC 1.11.1.7
   Hydrogen peroxide + Reduced thioredoxin -> 2 H2O + Oxidized thioredoxin  (cytosol)
   Genes: D065_RS17530
Subsystem: ROS detoxification

1. triphosphoribosyl-dephospho-CoA synthase
   ATP + Dephospho-CoA + H+ <-> Adenine + 2-(5-triphosphoribosyl)-3-dephospho-CoA  (cytosol)
   Genes: D065_RS17190 or upp [WP_000515974.1] or D065_RS14055
2. Peptide-methionine thioredoxin-disulfide S-oxidoreductase
   H2O + Peptide-L-methionine + Oxidized thioredoxin <-> Peptide-L-methionine (R)-S-oxide + Reduced thioredoxin  (cytosol)
   Genes: D065_RS17795 or D065_RS13445
Subsystem: Others

1. ATP:Pantothenate 4-Phosphotransferase, EC 2.7.1.33
   N-[(R)-pantothenoyl]-L-cysteinate + ATP <-> N-((R)-4-Phosphopantothenoyl)-L-cysteine + ADP + H+  (cytosol)
   Genes: D065_RS17050
Subsystem: CoA catabolism

1. Alcohol Dehydrogenase Bile Acid Biosynthesis
   NAD+ + 5beta-cholestane-3alpha,7alpha,26-triol <-> H+ + NADH + 3alpha,7alpha-dihydroxy-5beta-cholestan-26-al  (cytosol)
   Genes: WP_004262493.1 or D065_RS20040 or D065_RS14580
Subsystem: Bile acid synthesis